# Carbon metabolism - Tolypothrix sp. PCC 7910
KEGG pathway toq01200
Organism: Tolypothrix sp. PCC 7910 (Prokaryotes > Bacteria > Cyanobacteriota > Tolypothrix)
The steps and any description are KEGG's general ones. This genome's genes are matched to them by orthology.
Class: Pathway map

Carbon metabolism is the most basic aspect of life. This map presents an overall view of central carbon metabolism, where the number of carbons is shown for each compound denoted by a circle, excluding a cofactor (CoA, CoM, THF, or THMPT) that is replaced by an asterisk. The map contains carbon utilization pathways of glycolysis (map00010), pentose phosphate pathway (map00030), and citrate cycle (map00020), and six known carbon fixation pathways (map00710 and map00720) as well as some pathways of methane metabolism (map00680). The six carbon fixation pathways are: (1) reductive pentose phosphate cycle (Calvin cycle) in plants and cyanobacteria that perform oxygenic photosynthesis, (2) reductive citrate cycle in photosynthetic green sulfur bacteria and some chemolithoautotrophs, (3) 3-hydroxypropionate bi-cycle in photosynthetic green nonsulfur bacteria, two variants of 4-hydroxybutyrate pathways in Crenarchaeota called (4) hydroxypropionate-hydroxybutyrate cycle and (5) dicarboxylate-hydroxybutyrate cycle, and (6) reductive acetyl-CoA pathway in methanogenic bacteria.

Reductive pentose phosphate cycle (Calvin cycle) (module M00165, complete in this genome)
(1) CO2 + D-Ribulose 1,5-bisphosphate => 3-Phospho-D-glycerate. D-Ribulose 1,5-bisphosphate + CO2 + H2O <=> 2 3-Phospho-D-glycerate (R00024, EC 4.1.1.39). Catalysed by ribulose-bisphosphate carboxylase large chain: HCG51_21245; ribulose-bisphosphate carboxylase small chain: HCG51_21235.
(2) 3-Phospho-D-glycerate <=> 3-Phospho-D-glyceroyl phosphate. ATP + 3-Phospho-D-glycerate <=> ADP + 3-Phospho-D-glyceroyl phosphate (R01512, EC 2.7.2.3). Catalysed by phosphoglycerate kinase: HCG51_12520.
(3) 3-Phospho-D-glyceroyl phosphate <=> D-Glyceraldehyde 3-phosphate. D-Glyceraldehyde 3-phosphate + Orthophosphate + NAD+ <=> 3-Phospho-D-glyceroyl phosphate + NADH + H+ (R01061, EC 1.2.1.12, 1.2.1.59). Catalysed by glyceraldehyde 3-phosphate dehydrogenase (phosphorylating): gap (HCG51_17945); glyceraldehyde-3-phosphate dehydrogenase (NAD(P)+) (phosphorylating): HCG51_06105. Alternatively: D-Glyceraldehyde 3-phosphate + Orthophosphate + NADP+ <=> 3-Phospho-D-glyceroyl phosphate + NADPH + H+ (R01063, EC 1.2.1.59). Catalysed by glyceraldehyde-3-phosphate dehydrogenase (NAD(P)+) (phosphorylating): HCG51_06105.
(4) D-Glyceraldehyde 3-phosphate <=> Glycerone phosphate (R01015, EC 5.3.1.1). Catalysed by triosephosphate isomerase (TIM): HCG51_24135.
(5) D-Glyceraldehyde 3-phosphate + Glycerone phosphate <=> D-Fructose 1,6-bisphosphate. D-Fructose 1,6-bisphosphate <=> Glycerone phosphate + D-Glyceraldehyde 3-phosphate (R01068, EC 4.1.2.13). Catalysed by fructose-bisphosphate aldolase, class II: fba (HCG51_07210); fructose-bisphosphate aldolase, class I: HCG51_32630.
(6) D-Fructose 1,6-bisphosphate => D-Fructose 6-phosphate. D-Fructose 1,6-bisphosphate + H2O <=> D-Fructose 6-phosphate + Orthophosphate (R00762, EC 3.1.3.11). Catalysed by fructose-1,6-bisphosphatase I: fbp (HCG51_18335); fructose-1,6-bisphosphatase II / sedoheptulose-1,7-bisphosphatase: glpX (HCG51_18385).
(7) D-Fructose 6-phosphate + D-Glyceraldehyde 3-phosphate <=> D-Erythrose 4-phosphate + D-Xylulose 5-phosphate (R01067, EC 2.2.1.1). Catalysed by transketolase: tkt (HCG51_32450).
(8) D-Erythrose 4-phosphate + Glycerone phosphate => Sedoheptulose 1,7-bisphosphate. Sedoheptulose 1,7-bisphosphate <=> Glycerone phosphate + D-Erythrose 4-phosphate (R01829, EC 4.1.2.13). Catalysed by fructose-bisphosphate aldolase, class II: fba; fructose-bisphosphate aldolase, class I: HCG51_32630.
(9) From the product of step 7: D-Erythrose 4-phosphate + D-Fructose 6-phosphate <=> Sedoheptulose 7-phosphate + D-Glyceraldehyde 3-phosphate. Sedoheptulose 7-phosphate + D-Glyceraldehyde 3-phosphate <=> D-Erythrose 4-phosphate + D-Fructose 6-phosphate (R08575, EC 2.2.1.2). Catalysed by transaldolase: HCG51_17935, tal (HCG51_18330), HCG51_29480.
(10) From the product of step 8: Sedoheptulose 1,7-bisphosphate => Sedoheptulose 7-phosphate. Sedoheptulose 1,7-bisphosphate + H2O <=> Sedoheptulose 7-phosphate + Orthophosphate (R01845, EC 3.1.3.11, 3.1.3.37). Catalysed by fructose-1,6-bisphosphatase II / sedoheptulose-1,7-bisphosphatase: glpX.
(11) Sedoheptulose 7-phosphate + D-Glyceraldehyde 3-phosphate <=> D-Ribose 5-phosphate + D-Xylulose 5-phosphate (R01641, EC 2.2.1.1). Catalysed by transketolase: tkt.
(12) D-Ribose 5-phosphate <=> D-Ribulose 5-phosphate (R01056, EC 5.3.1.6). Catalysed by ribose 5-phosphate isomerase A: rpiA (HCG51_19175).
(13) From the product of step 11: D-Xylulose 5-phosphate <=> D-Ribulose 5-phosphate. D-Ribulose 5-phosphate <=> D-Xylulose 5-phosphate (R01529, EC 5.1.3.1). Catalysed by ribulose-phosphate 3-epimerase: HCG51_05425.
(14) D-Ribulose 5-phosphate => D-Ribulose 1,5-bisphosphate. ATP + D-Ribulose 5-phosphate <=> ADP + D-Ribulose 1,5-bisphosphate (R01523, EC 2.7.1.19). Catalysed by phosphoribulokinase: HCG51_12555, HCG51_17875.

Glycolysis (Embden-Meyerhof pathway), glucose => pyruvate (module M00001, complete in this genome)
(1) alpha-D-Glucose => alpha-D-Glucose 6-phosphate. ATP + alpha-D-Glucose <=> ADP + alpha-D-Glucose 6-phosphate (R01786, EC 2.7.1.2). Catalysed by glucokinase: HCG51_14985; glucokinase: HCG51_09280, HCG51_21795. Alternatively: Polyphosphate + alpha-D-Glucose <=> Polyphosphate + alpha-D-Glucose 6-phosphate (R02189, EC 2.7.1.63). Catalysed by polyphosphate glucokinase: HCG51_31095.
(2) alpha-D-Glucose 6-phosphate <=> D-Fructose 6-phosphate (R13199, EC 5.3.1.9). Catalysed by glucose-6-phosphate isomerase: HCG51_18440.
(3) D-Fructose 6-phosphate => D-Fructose 1,6-bisphosphate. ATP + D-Fructose 6-phosphate <=> ADP + D-Fructose 1,6-bisphosphate (R00756, EC 2.7.1.11). Catalysed by ATP-dependent phosphofructokinase / diphosphate-dependent phosphofructokinase: HCG51_26620, HCG51_27110.
(4) D-Fructose 1,6-bisphosphate <=> Glycerone phosphate + D-Glyceraldehyde 3-phosphate. Reaction R01068 (fba, HCG51_32630), as in step 5 of module M00165.
(5) Glycerone phosphate <=> D-Glyceraldehyde 3-phosphate. Reaction R01015 (HCG51_24135), as in step 4 of module M00165.
(6) D-Glyceraldehyde 3-phosphate <=> 3-Phospho-D-glyceroyl phosphate. Reaction R01061 (gap, HCG51_06105), as in step 3 of module M00165. Alternatively: Reaction R01063 (HCG51_06105), as in step 3 of module M00165.
(7) 3-Phospho-D-glyceroyl phosphate <=> 3-Phospho-D-glycerate. Reaction R01512 (HCG51_12520), as in step 2 of module M00165.
(8) 3-Phospho-D-glycerate <=> 2-Phospho-D-glycerate. 2-Phospho-D-glycerate <=> 3-Phospho-D-glycerate (R01518, EC 5.4.2.12). Catalysed by 2,3-bisphosphoglycerate-independent phosphoglycerate mutase: HCG51_30595.
(9) 2-Phospho-D-glycerate <=> Phosphoenolpyruvate. 2-Phospho-D-glycerate <=> Phosphoenolpyruvate + H2O (R00658, EC 4.2.1.11). Catalysed by enolase 1/2/3: eno (HCG51_23920).
(10) Phosphoenolpyruvate => Pyruvate. ATP + Pyruvate <=> ADP + Phosphoenolpyruvate (R00200, EC 2.7.1.40). Catalysed by pyruvate kinase: pyk (HCG51_17940), pyk (HCG51_21105), HCG51_30375.

Pentose phosphate pathway (Pentose phosphate cycle) (module M00004, complete in this genome)
(1) beta-D-Glucose 6-phosphate => D-Glucono-1,5-lactone 6-phosphate. beta-D-Glucose 6-phosphate + NADP+ <=> D-Glucono-1,5-lactone 6-phosphate + NADPH + H+ (R02736, EC 1.1.1.363, 1.1.1.49). Catalysed by glucose-6-phosphate 1-dehydrogenase: HCG51_18325. Alternatively: beta-D-Glucose 6-phosphate + NAD+ <=> D-Glucono-1,5-lactone 6-phosphate + NADH + H+ (R10907, EC 1.1.1.363). Catalysed by glucose-6-phosphate 1-dehydrogenase: HCG51_18325.
(2) D-Glucono-1,5-lactone 6-phosphate => 6-Phospho-D-gluconate. D-Glucono-1,5-lactone 6-phosphate + H2O <=> 6-Phospho-D-gluconate (R02035, EC 3.1.1.31). Catalysed by 6-phosphogluconolactonase: pgl (HCG51_22575).
(3) 6-Phospho-D-gluconate => D-Ribulose 5-phosphate. 6-Phospho-D-gluconate + NADP+ <=> D-Ribulose 5-phosphate + CO2 + NADPH + H+ (R01528, EC 1.1.1.44). Catalysed by 6-phosphogluconate dehydrogenase: gndA (HCG51_17345). Alternatively: 6-Phospho-D-gluconate + NAD+ <=> D-Ribulose 5-phosphate + CO2 + NADH + H+ (R10221, EC 1.1.1.343). Catalysed by 6-phosphogluconate dehydrogenase: gndA.
(4) D-Ribulose 5-phosphate <=> D-Xylulose 5-phosphate. Reaction R01529 (HCG51_05425), as in step 13 of module M00165.
(5) From the product of step 3: D-Ribulose 5-phosphate <=> D-Ribose 5-phosphate. Reaction R01056 (rpiA), as in step 12 of module M00165.
(6) D-Ribose 5-phosphate + D-Xylulose 5-phosphate <=> Sedoheptulose 7-phosphate + D-Glyceraldehyde 3-phosphate. Reaction R01641 (tkt), as in step 11 of module M00165.
(7) Sedoheptulose 7-phosphate + D-Glyceraldehyde 3-phosphate <=> D-Erythrose 4-phosphate + D-Fructose 6-phosphate. Reaction R08575 (HCG51_17935, tal, HCG51_29480), as in step 9 of module M00165.
(8) D-Erythrose 4-phosphate + D-Xylulose 5-phosphate <=> D-Fructose 6-phosphate + D-Glyceraldehyde 3-phosphate. Reaction R01067 (tkt), as in step 7 of module M00165.
(9) D-Fructose 6-phosphate <=> alpha-D-Glucose 6-phosphate. Reaction R13199 (HCG51_18440), as in step 2 of module M00001.
(10) alpha-D-Glucose 6-phosphate <=> beta-D-Glucose 6-phosphate (R02739, EC 5.3.1.9). Catalysed by glucose-6-phosphate isomerase: HCG51_18440.

Glycine cleavage system (module M00621, complete in this genome)
(1) Glycine + Lipoylprotein <=> [Protein]-S8-aminomethyldihydrolipoyllysine + CO2 (R03425, EC 1.4.4.2). Catalysed by glycine cleavage system P protein (glycine dehydrogenase): gcvP (HCG51_24980).
(2) [Protein]-S8-aminomethyldihydrolipoyllysine + Tetrahydrofolate <=> Dihydrolipoylprotein + 5,10-Methylenetetrahydrofolate + Ammonia (R04125, EC 2.1.2.10). Catalysed by glycine cleavage system T protein (aminomethyltransferase): gcvT (HCG51_24970).
(3) Dihydrolipoylprotein => Lipoylprotein. Dihydrolipoylprotein + NAD+ <=> Lipoylprotein + NADH + H+ (R03815, EC 1.8.1.4). Catalysed by dihydrolipoyl dehydrogenase: lpdA (HCG51_16135).
(4) From the substrate of step 2: Glycine + Tetrahydrofolate => Ammonia + 5,10-Methylenetetrahydrofolate. Glycine + Tetrahydrofolate + NAD+ <=> 5,10-Methylenetetrahydrofolate + Ammonia + CO2 + NADH + H+ (R01221, EC 1.4.1.27). Catalysed by glycine cleavage system P protein (glycine dehydrogenase): gcvP; dihydrolipoyl dehydrogenase: lpdA; glycine cleavage system T protein (aminomethyltransferase): gcvT; glycine cleavage system H protein: gcvH (HCG51_24975).

Citrate cycle, first carbon oxidation, oxaloacetate => 2-oxoglutarate (module M00010, complete in this genome)
(1) Oxaloacetate + Acetyl-CoA <=> Citrate. Citrate + CoA <=> Acetyl-CoA + H2O + Oxaloacetate (R00351, EC 2.3.3.1, 2.3.3.5). Catalysed by citrate synthase: HCG51_10030.
(2) Citrate => Isocitrate. Citrate <=> cis-Aconitate + H2O (R01325, EC 4.2.1.3). Catalysed by aconitate hydratase 2 / 2-methylisocitrate dehydratase: acnB (HCG51_30755). Then: Isocitrate <=> cis-Aconitate + H2O (R01900, EC 4.2.1.3). Catalysed by aconitate hydratase 2 / 2-methylisocitrate dehydratase: acnB. Alternatively: Citrate <=> Isocitrate (R01324, EC 4.2.1.3). Catalysed by aconitate hydratase 2 / 2-methylisocitrate dehydratase: acnB.
(3) Isocitrate => 2-Oxoglutarate. Isocitrate + NADP+ <=> Oxalosuccinate + NADPH + H+ (R01899, EC 1.1.1.42). Catalysed by isocitrate dehydrogenase: HCG51_20135. Then: Oxalosuccinate <=> 2-Oxoglutarate + CO2 (R00268, EC 1.1.1.42). Catalysed by isocitrate dehydrogenase: HCG51_20135. Alternatively: Isocitrate + NADP+ <=> 2-Oxoglutarate + CO2 + NADPH + H+ (R00267, EC 1.1.1.42). Catalysed by isocitrate dehydrogenase: HCG51_20135.

Pyruvate oxidation, pyruvate => acetyl-CoA (module M00307, complete in this genome)
(1) Pyruvate + Thiamin diphosphate => 2-(alpha-Hydroxyethyl)thiamine diphosphate. Pyruvate + Thiamin diphosphate <=> 2-(alpha-Hydroxyethyl)thiamine diphosphate + CO2 (R00014, EC 1.2.4.1). Catalysed by pyruvate dehydrogenase E1 component subunit alpha: pdhA (HCG51_07140); pyruvate dehydrogenase E1 component subunit beta: HCG51_12080.
(2) 2-(alpha-Hydroxyethyl)thiamine diphosphate + Enzyme N6-(lipoyl)lysine <=> [Dihydrolipoyllysine-residue acetyltransferase] S-acetyldihydrolipoyllysine + Thiamin diphosphate (R03270, EC 1.2.4.1). Catalysed by pyruvate dehydrogenase E1 component subunit alpha: pdhA; pyruvate dehydrogenase E1 component subunit beta: HCG51_12080.
(3) [Dihydrolipoyllysine-residue acetyltransferase] S-acetyldihydrolipoyllysine => Acetyl-CoA + Enzyme N6-(dihydrolipoyl)lysine. Acetyl-CoA + Enzyme N6-(dihydrolipoyl)lysine <=> CoA + [Dihydrolipoyllysine-residue acetyltransferase] S-acetyldihydrolipoyllysine (R02569, EC 2.3.1.12). Catalysed by pyruvate dehydrogenase E2 component (dihydrolipoyllysine-residue acetyltransferase): HCG51_25465.
  Alternative to steps 1-3: Pyruvate => Acetyl-CoA. Pyruvate + CoA + NAD+ <=> Acetyl-CoA + CO2 + NADH + H+ (R00209, EC 1.2.1.104). Catalysed by pyruvate dehydrogenase E1 component subunit alpha: pdhA; pyruvate dehydrogenase E1 component subunit beta: HCG51_12080; dihydrolipoyl dehydrogenase: lpdA; pyruvate dehydrogenase E2 component (dihydrolipoyllysine-residue acetyltransferase): HCG51_25465. Alternatively: 2 Reduced ferredoxin + Acetyl-CoA + CO2 + 2 H+ <=> 2 Oxidized ferredoxin + Pyruvate + CoA (R01196, EC 1.2.7.1). Catalysed by pyruvate-ferredoxin/flavodoxin oxidoreductase: nifJ (HCG51_01360), nifJ (HCG51_15960). Alternatively: Pyruvate + CoA + Oxidized flavodoxin <=> Acetyl-CoA + CO2 + Reduced flavodoxin (R10866, EC 1.2.8.1). Catalysed by pyruvate-ferredoxin/flavodoxin oxidoreductase: nifJ.
(4) Enzyme N6-(dihydrolipoyl)lysine => Enzyme N6-(lipoyl)lysine. Enzyme N6-(dihydrolipoyl)lysine + NAD+ <=> Enzyme N6-(lipoyl)lysine + NADH + H+ (R07618, EC 1.8.1.4). Catalysed by dihydrolipoyl dehydrogenase: lpdA.

Cysteine biosynthesis, serine => cysteine (module M00021, complete in this genome)
(1) L-Serine => O-Acetyl-L-serine. L-Serine + Acetyl-CoA <=> O-Acetyl-L-serine + CoA (R00586, EC 2.3.1.30). Catalysed by serine O-acetyltransferase: cysE (HCG51_06015), cysE (HCG51_18365), cysE (HCG51_33325).
(2) O-Acetyl-L-serine + Hydrogen sulfide => L-Cysteine. O-Acetyl-L-serine + Hydrogen sulfide <=> L-Cysteine + Acetate (R00897, EC 2.5.1.47). Catalysed by cysteine synthase: HCG51_02285, cysK (HCG51_18940), cysK (HCG51_29665), cysK (HCG51_33315).

CAM (Crassulacean acid metabolism), dark (module M00168, complete in this genome)
(1) Phosphoenolpyruvate + CO2 => Oxaloacetate. Orthophosphate + Oxaloacetate <=> H2O + Phosphoenolpyruvate + CO2 (R00345, EC 4.1.1.31). Catalysed by phosphoenolpyruvate carboxylase: ppc (HCG51_10120).
(2) Oxaloacetate <=> (S)-Malate. (S)-Malate + NAD+ <=> Oxaloacetate + NADH + H+ (R00342, EC 1.1.1.37). Catalysed by malate dehydrogenase: mdh (HCG51_18290).

Reductive citrate cycle (Arnon-Buchanan cycle) (module M00173, partly present)
(1) Acetyl-CoA <=> Pyruvate. Reaction R01196 (nifJ), as in the alternative to steps 1-3 of module M00307. Alternatively: Reaction R10866 (nifJ), as in the alternative to steps 1-3 of module M00307.
(2) Pyruvate => Phosphoenolpyruvate. ATP + Pyruvate + H2O <=> AMP + Phosphoenolpyruvate + Orthophosphate (R00199, EC 2.7.9.2). Catalysed by pyruvate, water dikinase: HCG51_19660, ppsA (HCG51_20515), HCG51_22440, ppsA (HCG51_30365).
(3) Phosphoenolpyruvate => Oxaloacetate. Reaction R00345 (ppc), as in step 1 of module M00168.
(4) Oxaloacetate <=> (S)-Malate. Reaction R00342 (mdh), as in step 2 of module M00168.
(5) (S)-Malate <=> Fumarate. Reaction R01082. No gene is listed for this step.
(6) Fumarate <=> Succinate. Quinone + Succinate <=> Hydroquinone + Fumarate (R02164, EC 1.3.5.1). Catalysed by succinate dehydrogenase flavoprotein subunit: HCG51_16460; succinate dehydrogenase iron-sulfur subunit: HCG51_29035; succinate dehydrogenase cytochrome b subunit: HCG51_32465.
(7) Succinate <=> Succinyl-CoA. ATP + Succinate + CoA <=> ADP + Orthophosphate + Succinyl-CoA (R00405, EC 6.2.1.5). Catalysed by succinyl-CoA synthetase alpha subunit: HCG51_33435; succinyl-CoA synthetase beta subunit: HCG51_33440.
(8) Succinyl-CoA <=> 2-Oxoglutarate. Reaction R01197. No gene is listed for this step.
(9) 2-Oxoglutarate <=> Isocitrate. Reaction R00267 (HCG51_20135), as in step 3 of module M00010.
(10) Isocitrate => cis-Aconitate. Reaction R01900 (acnB), as in step 2 of module M00010.
(11) cis-Aconitate => Citrate. Reaction R01325 (acnB), as in step 2 of module M00010.
(12) Citrate => (3S)-Citryl-CoA. Reaction R01322. No gene is listed for this step.
(13) (3S)-Citryl-CoA => Oxaloacetate + Acetyl-CoA. Reaction R00354. No gene is listed for this step.

Photorespiration (module M00532, partly present)
(1) D-Ribulose 1,5-bisphosphate => 2-Phosphoglycolate + 3-Phospho-D-glycerate. D-Ribulose 1,5-bisphosphate + Oxygen <=> 3-Phospho-D-glycerate + 2-Phosphoglycolate (R03140, EC 4.1.1.39). Catalysed by ribulose-bisphosphate carboxylase large chain: HCG51_21245; ribulose-bisphosphate carboxylase small chain: HCG51_21235.
(2) 2-Phosphoglycolate => Glycolate. Reaction R01334. No gene is listed for this step.
(3) Glycolate + Oxygen => Glyoxylate + Hydrogen peroxide. Reaction R00475. No gene is listed for this step.
(4) Hydrogen peroxide => Oxygen. Reaction R00009. No gene is listed for this step.
(5) From the product of step 3: Glyoxylate + L-Glutamate => 2-Oxoglutarate + Glycine. Glycine + 2-Oxoglutarate <=> Glyoxylate + L-Glutamate (R00372, EC 2.6.1.44). Catalysed by alanine-glyoxylate transaminase / serine-glyoxylate transaminase / serine-pyruvate transaminase: HCG51_27560.
  Alternative to step 5: Glyoxylate => Glycine. L-Alanine + Glyoxylate <=> Pyruvate + Glycine (R00369, EC 2.6.1.44). Catalysed by alanine-glyoxylate transaminase / serine-glyoxylate transaminase / serine-pyruvate transaminase: HCG51_27560.
(6) Glycine => L-Serine. 5,10-Methylenetetrahydrofolate + Glycine + H2O <=> Tetrahydrofolate + L-Serine (R00945, EC 2.1.2.1). Catalysed by glycine hydroxymethyltransferase: HCG51_22750.
(7) L-Serine + Glyoxylate <=> Hydroxypyruvate + Glycine (R00588, EC 2.6.1.45). Catalysed by alanine-glyoxylate transaminase / serine-glyoxylate transaminase / serine-pyruvate transaminase: HCG51_27560.
(8) Hydroxypyruvate => D-Glycerate. Reaction R01388 or R01392. No gene is listed for this step.
(9) D-Glycerate => 3-Phospho-D-glycerate. ATP + D-Glycerate <=> ADP + 3-Phospho-D-glycerate (R01514, EC 2.7.1.31). Catalysed by D-glycerate 3-kinase: HCG51_18890.
(10) From the product of step 7: Glycine => Ammonia. Reaction R01221 (gcvP, lpdA, gcvT, gcvH), as in step 4 of module M00621.

Serine biosynthesis, glycerate-3P => serine (module M00020, partly present)
(1) 3-Phospho-D-glycerate => 3-Phosphonooxypyruvate. 3-Phospho-D-glycerate + NAD+ <=> 3-Phosphonooxypyruvate + NADH + H+ (R01513, EC 1.1.1.95). Catalysed by D-3-phosphoglycerate dehydrogenase / 2-oxoglutarate reductase: HCG51_02615.
(2) 3-Phosphonooxypyruvate => O-Phospho-L-serine. O-Phospho-L-serine + 2-Oxoglutarate <=> 3-Phosphonooxypyruvate + L-Glutamate (R04173, EC 2.6.1.52). Catalysed by phosphoserine aminotransferase: HCG51_19040.
(3) O-Phospho-L-serine => L-Serine. Reaction R00582. No gene is listed for this step.

Further reactions
  Acetyl-CoA => Malonyl-CoA. ATP + Acetyl-CoA + HCO3- <=> ADP + Orthophosphate + Malonyl-CoA (R00742, EC 6.4.1.2). Catalysed by acetyl-CoA carboxylase, biotin carboxylase subunit: accC (HCG51_29005); acetyl-CoA carboxylase carboxyl transferase subunit alpha: HCG51_19280; acetyl-CoA carboxylase carboxyl transferase subunit beta: HCG51_02455; acetyl-CoA carboxylase biotin carboxyl carrier protein: accB (HCG51_06080).
  (S)-Malate <=> Pyruvate. (S)-Malate + NAD+ <=> Pyruvate + CO2 + NADH + H+ (R00214, EC 1.1.1.38). Catalysed by malate dehydrogenase (oxaloacetate-decarboxylating): HCG51_05320.
  Acetate <=> Acetyl phosphate. ATP + Acetate <=> ADP + Acetyl phosphate (R00315, EC 2.7.2.1). Catalysed by acetate kinase: HCG51_28145.
  Acetate => Acetyl-CoA. ATP + Acetate + CoA <=> AMP + Diphosphate + Acetyl-CoA (R00235, EC 6.2.1.1). Catalysed by acetyl-CoA synthetase: acs (HCG51_22510).
  10-Formyltetrahydrofolate => 5,10-Methenyltetrahydrofolate. 5,10-Methenyltetrahydrofolate + H2O <=> 10-Formyltetrahydrofolate + H+ (R01655, EC 3.5.4.9). Catalysed by methylenetetrahydrofolate dehydrogenase (NADP+) / methenyltetrahydrofolate cyclohydrolase: folD (HCG51_01230).
  5,10-Methenyltetrahydrofolate => 5,10-Methylenetetrahydrofolate. 5,10-Methylenetetrahydrofolate + NADP+ <=> 5,10-Methenyltetrahydrofolate + NADPH (R01220, EC 1.5.1.5). Catalysed by methylenetetrahydrofolate dehydrogenase (NADP+) / methenyltetrahydrofolate cyclohydrolase: folD.
  5,10-Methylenetetrahydrofolate => 5-Methyltetrahydrofolate. 5-Methyltetrahydrofolate + NAD+ <=> 5,10-Methylenetetrahydrofolate + NADH + H+ (R07168, EC 1.5.1.54). Catalysed by methylenetetrahydrofolate reductase (NADH): HCG51_30900.
  3-Oxopropanoate => Acetyl-CoA. 3-Oxopropanoate + CoA + NAD+ <=> Acetyl-CoA + CO2 + NADH + H+ (R00705, EC 1.2.1.18, 1.2.1.27). Catalysed by malonate-semialdehyde dehydrogenase (acetylating) / methylmalonate-semialdehyde dehydrogenase: HCG51_07950.
  3-Oxopropanoate => Acetyl-CoA. 3-Oxopropanoate + CoA + NADP+ <=> Acetyl-CoA + CO2 + NADPH + H+ (R00706, EC 1.2.1.18). Catalysed by malonate-semialdehyde dehydrogenase (acetylating) / methylmalonate-semialdehyde dehydrogenase: HCG51_07950.
  2-Dehydro-3-deoxy-6-phospho-D-gluconate <=> D-Glyceraldehyde 3-phosphate + Pyruvate (R05605, EC 4.1.2.14). Catalysed by 2-dehydro-3-deoxyphosphogluconate aldolase / (4S)-4-hydroxy-2-oxoglutarate aldolase: HCG51_28375.
  D-Ribose 5-phosphate <=> 5-Phospho-alpha-D-ribose 1-diphosphate. ATP + D-Ribose 5-phosphate <=> AMP + 5-Phospho-alpha-D-ribose 1-diphosphate (R01049, EC 2.7.6.1). Catalysed by ribose-phosphate pyrophosphokinase: HCG51_26035.
  2-Oxoglutarate <=> L-Glutamate. L-Glutamate + NADP+ + H2O <=> 2-Oxoglutarate + Ammonia + NADPH + H+ (R00248, EC 1.4.1.3). Catalysed by glutamate dehydrogenase (NAD(P)+): HCG51_23100.
  (Z)-But-2-ene-1,2,3-tricarboxylate <=> (2S,3R)-3-Hydroxybutane-1,2,3-tricarboxylate. (2S,3R)-3-Hydroxybutane-1,2,3-tricarboxylate <=> (Z)-But-2-ene-1,2,3-tricarboxylate + H2O (R04425, EC 4.2.1.99). Catalysed by aconitate hydratase 2 / 2-methylisocitrate dehydratase: acnB.
  2-Oxoglutarate => Succinyl-CoA. 2-Oxoglutarate + CoA + NAD+ <=> Succinyl-CoA + CO2 + NADH + H+ (R08549, EC 1.2.1.105). Catalysed by dihydrolipoyl dehydrogenase: lpdA.
  alpha-D-Glucose 6-phosphate <=> beta-D-Fructose 6-phosphate (R02740, EC 5.3.1.9). Catalysed by glucose-6-phosphate isomerase: HCG51_18440.
  L-Serine => Ammonia + Pyruvate. L-Serine <=> Pyruvate + Ammonia (R00220, EC 4.3.1.19). Catalysed by threonine dehydratase: ilvA (HCG51_27180).
  D-Gluconic acid => 6-Phospho-D-gluconate. ATP + D-Gluconic acid <=> ADP + 6-Phospho-D-gluconate (R01737, EC 2.7.1.12). Catalysed by gluconokinase: HCG51_32705.
  Formaldehyde => Formate. S-Formylglutathione + H2O <=> Formate + Glutathione (R00527, EC 3.1.2.12). Catalysed by S-formylglutathione hydrolase: fghA (HCG51_14225).
  Formaldehyde => Formate. S-(Hydroxymethyl)glutathione + NAD+ <=> S-Formylglutathione + NADH + H+ (R06983, EC 1.1.1.284). Catalysed by S-(hydroxymethyl)glutathione dehydrogenase / alcohol dehydrogenase: HCG51_17965.
  Links beta-D-Glucose and D-Glucono-1,5-lactone. beta-D-Glucose + NAD+ <=> D-Glucono-1,5-lactone + NADH + H+ (R01520, EC 1.1.1.47). Catalysed by glucose 1-dehydrogenase: HCG51_01525, HCG51_07075, HCG51_27030.
  D-Glucono-1,5-lactone => D-Gluconic acid. D-Glucono-1,5-lactone + H2O <=> D-Gluconic acid (R01519, EC 3.1.1.17). Catalysed by gluconolactonase: HCG51_01500, HCG51_06420.
  Links beta-D-Glucose and D-Glucono-1,5-lactone. beta-D-Glucose + NADP+ <=> D-Glucono-1,5-lactone + NADPH + H+ (R01521, EC 1.1.1.47). Catalysed by glucose 1-dehydrogenase: HCG51_01525, HCG51_07075, HCG51_27030.

Modules complete in this genome
  Cysteine biosynthesis, serine => cysteine (M00021)
  Citrate cycle, first carbon oxidation, oxaloacetate => 2-oxoglutarate (M00010)
  Glycolysis, core module involving three-carbon compounds (M00002)
  Pentose phosphate pathway (Pentose phosphate cycle) (M00004)
  PRPP biosynthesis, ribose-5P => PRPP (M00005)
  Pentose phosphate pathway, oxidative phase, glucose-6P => ribulose-5P (M00006)
  Glycolysis (Embden-Meyerhof pathway), glucose => pyruvate (M00001)
  Pentose phosphate pathway, non-oxidative phase, fructose-6P => ribose-5P (M00007)
  Glycine cleavage system (M00621)
  CAM (Crassulacean acid metabolism), dark (M00168)
  Pyruvate oxidation, pyruvate => acetyl-CoA (M00307)
  Reductive pentose phosphate cycle (Calvin cycle) (M00165)
